ah2.chip9.200301_constrained (YahyaFarooqi/AntiGEM): genome-scale metabolic model of Bacillus subtilis subsp. subtilis str. 168
File ah2.chip9.200301_constrained.xml in the GitHub repository YahyaFarooqi/AntiGEM.

The model has 352 reactions, 357 metabolites and 354 genes. Metabolites by compartment: cytosol 336, extracellular space 21.
The model file names no subsystems; reactions are grouped by the subsystem or pathway that their identifiers have in BiGG, VMH, KEGG or MetaCyc, so a group may be only a fragment of its pathway.

Subsystems (reactions, genes):
- Nucleotide Salvage Pathway: 29, 26
- Lipids: 28, 21
- Cofactor and Prosthetic Group Biosynthesis: 24, 24
- Membrane Lipid Metabolism: 17, 10
- Cell Envelope Biosynthesis: 17, 18
- Exchange and demand reactions: 16, 0
- Purine and Pyrimidine Biosynthesis: 16, 15
- Valine, leucine, and isoleucine metabolism: 15, 14
- Tyrosine, Tryptophan, and Phenylalanine Metabolism: 12, 13
- Transport: 11, 16
- Glycolysis / Gluconeogenesis: 10, 14
- Arginine and proline metabolism: 10, 15
- Amino acids and related molecules: 9, 10
- Threonine and Lysine Metabolism: 9, 11
- Cell wall: 9, 13
- Folate Metabolism: 8, 10
- Transport, extracellular: 8, 4
- Citric Acid Cycle: 8, 14
- Methionine Metabolism: 7, 6
- Pentose phosphate pathway: 7, 5
- Fatty acid synthesis: 7, 9
- Histidine metabolism: 6, 6
- Fatty Acid Degradation: 5, 9
- Alternate Carbon Metabolism: 5, 4
- Alanine and Aspartate Metabolism: 4, 6
- Glycine and Serine Metabolism: 4, 4
- Nucleotides and nucleic acids: 4, 6
- Membrane bioenergetics: 3, 10
- Anaplerotic Reactions: 3, 3
- Valine, leucine and isoleucine degradation: 3, 4
- Pyruvate metabolism: 2, 2
- Coenzymes and prosthetic groups: 2, 2
- Biomass and maintenance functions: 2, 0
- Oxidative Phosphorylation: 2, 12
- Nucleotide Metabolism: 2, 2
- Purine metabolism: 2, 2
- Terpenoid backbone biosynthesis: 2, 0
- Teichoic acid biosynthesis: 2, 3
- Glutamate metabolism: 2, 3
- Glyoxylate and dicarboxylate metabolism: 2, 4
- Ubiquinone and other terpenoid-quinone biosynthesis: 1, 1
- Methane metabolism: 1, 4
- Fructose and mannose metabolism: 1, 2
- Carbohydrate Metabolism: 1, 1
- Sulfur metabolism: 1, 1
- Alternate Carbon, Butanediol Metabolism: 1, 7
- Purine metabolism (De novo): 1, 2
- Glycerolipid metabolism: 1, 2
- ROS Detoxification: 1, 3
- Cholesterol metabolism: 1, 0
- Folate biosynthesis: 1, 1
- Butanoate metabolism: 1, 0
- Glycerophospholipid metabolism: 1, 1
- Pyrimidine metabolism: 1, 1
- Nucleotides: 1, 1
- Carbohydrates and related molecules: 1, 3
- Phosphate and sulfur: 1, 2
- Aminosugars metabolism: 1, 2

Biomass reaction B subtilis biomass  demand: 0.000367 10-Formyltetrahydrofolate + 0.266902 L-Alanine + 0.00467 AMP + 0.193021 L-Arginine + 0.147987 L-Asparagine + 0.148014 L-Aspartate + 105.053 ATP + 0.003205 Calcium + 5e-06 Cardiolipin B subtilis + 0.000251 CDP + 0.001042 CMP + 0.038902 CTP + 0.05699 L-Cysteine + 0.00011 Diglucosyl 1 2 diacylglycerol + 0.022982 DATP + 0.01738 DCTP + 0.017398 DGTP + 0.022899 DTTP + 0.00345 Iron (Fe3+) + 0.00018 GDP + 0.260335 L-Glutamine + 0.260378 L-Glutamate + 0.408288 Glycine + 0.000503 GMP + 0.003624 Glycerol teichoic acid n45 unlinked unsubstituted + 0.002347 Glycerol teichoic acid n45 unlinked D ala substituted + 0.001819 Glycerol teichoic acid n45 unlinked glucose substituted + 0.062667 GTP + 105 H2O + 0.081739 L-Histidine + 0.269905 L-Isoleucine + 0.706312 Potassium + 0.346445 L-Leucine + 7e-06 Lipoteichoic acid n24 linked glucose substituted + 6e-06 Lipoteichoic acid n24 linked N acetyl D glucosamine + 1.8e-05 Lipoteichoic acid n24 linked D alanine substituted + 1.5e-05 Lipoteichoic acid n24 linked unsubstituted + 0.323093 L-Lysine + 2.2e-05 Lysylphophatidylglycerol + 8.6e-05 Monoglucosyl 1 2 diacylglycerol + 0.113326 L-Methionine + 0.101714 Magnesium + 0.000266 Menaquinol 7 + 0.016164 Nicotinamide adenine dinucleotide + 0.000934 Nicotinamide adenine dinucleotide phosphate + 0.000216 Nicotinamide adenine dinucleotide phosphate - reduced + 0.101817 Peptidoglycan subunit of Bacillus subtilis + 0.000176 Phosphatidylglycerol B subtils + 0.175939 L-Phenylalanine + 0.000918 Diphosphate + 0.160642 L-Proline + 0.00056 Phosphatidylethanolamine B subtilis + 0.216213 L-Serine + 6.6e-05 Triglucosyl 1 2 diacylglycerol + 0.003112 Minor teichoic acid acetylgalactosamine glucose phosphate n30 + 0.186317 L-Threonine + 0.054336 L-Tryptophan + 0.110824 L-Tyrosine + 0.041501 UTP + 0.306734 L-Valine => 104.997 ADP + 105 H+ + 104.986 Phosphate